Vitamin B12 metabolism in Enterobacter hormaechei YT3
Subsystem of AGORA 1.03 Enterobacter hormaechei YT3, a genome-scale metabolic model of Enterobacter hormaechei YT3. It holds 15 reactions and 7 genes.

reaction | equation | compartment | EC | gene rule | PMID
CBIAT: Cobinamide adenyltransferase | ATP + Cobinamide + H+ <-> Adenosyl cobinamide + triphosphate(5-) | cytosol | 2.5.1.17 | g.31510.CDS.2285 | -
ADOCBIK: Adenosyl cobinamide kinase | Adenosyl cobinamide + ATP -> Adenosyl cobinamide phosphate + ADP + H+ | cytosol | 2.7.1.156 | g.31510.CDS.822 | -
ACBIPGT: Adenosyl cobinamide phosphate guanyltransferase | Adenosyl cobinamide phosphate + GTP + H+ -> Adenosine-GDP-cobinamide + Diphosphate | cytosol | 2.7.7.62 | unknown gene | -
ADOCBLS: Adenosylcobalamin 5-phosphate synthase | Adenosine-GDP-cobinamide + N1-(alpha-D-ribosyl)-5,6-dimethylbenzimidazole -> Adenosylcobalamin + GMP + H+ | cytosol | 2.7.8.26 | unknown gene | -
ADOCBIK2: Adenosyl cobinamide kinase (GTP) | Adenosyl cobinamide + GTP -> Adenosyl cobinamide phosphate + GDP + H+ | cytosol | - | g.31510.CDS.822 | -
CPC8MM: precorrin-8X methylmutase | cobalt-precorrin 8 <-> Cobyrinate | cytosol | 5.4.99.60 | g.31510.CDS.4414 | -
CPPPGO2: Oxygen Independent coproporphyrinogen-III oxidase | 2 S-Adenosyl-L-methionine + Coproporphyrinogen III -> 2 CO2 + 2 5-Deoxyadenosine + 2 L-methionine + Protoporphyrinogen IX | cytosol | 1.3.98.3, 1.3.99.22 | g.31510.CDS.1429 | -
PPPGO3: protoporphyrinogen oxidase (anaerobic) | 3 Fumarate + Protoporphyrinogen IX -> Protoporphyrin + 3 Succinate | cytosol | 1.3.3.4 | g.31510.CDS.3722 | -
CYRDAAT: cob(I)yrinic acid a,c-diamide adenosyltransferase | ATP + Cob(I)yrinate a,c diamide + H+ -> Adenosyl cobyrinate diamide + triphosphate(5-) | cytosol | 2.5.1.17 | g.31510.CDS.2285 | -
PC8XM: precorrin-8X methylmutase | H+ + Precorrin 8 -> Hydrogenobyrinate | cytosol | 5.4.99.61 | g.31510.CDS.4414 | -
RZ5PP: alpha-ribazole 5-phosphate phosphatase | N1-(5-Phospho-alpha-D-ribosyl)-5,6-dimethylbenzimidazole + H2O -> phosphate + N1-(alpha-D-ribosyl)-5,6-dimethylbenzimidazole | cytosol | 3.1.3.73 | unknown gene | -
UPP3MT3: S adenosyl L methionine uroporphyrinogen III C methyltransferase | S-Adenosyl-L-methionine + Uroporphyrinogen III <-> S-Adenosyl-L-homocysteine + H+ + Precorrin 1 | cytosol | - | g.31510.CDS.3302 or g.31510.CDS.4437 | -
P1CM: S adenosyl L methionine precorrin 1 C methyltransferase | S-Adenosyl-L-methionine + Precorrin 1 <-> S-Adenosyl-L-homocysteine + dihydrosirohydrochlorin | cytosol | - | g.31510.CDS.4437 or g.31510.CDS.3302 | -
SHCHD2: sirohydrochlorin dehydrogenase (NAD) | dihydrosirohydrochlorin + NAD+ -> H+ + NADH + sirohydrochlorin | cytosol | 1.3.1.76 | unknown gene | -
SHCHF: sirohydrochlorin ferrochelatase | Fe2+ + sirohydrochlorin -> 3 H+ + Siroheme | cytosol | 4.99.1.4 | g.31510.CDS.4437 or g.31510.CDS.3302 | -